Vitamin B6 metabolism in Ligilactobacillus salivarius
Subsystem of Lactobacillus salivarius strain KLA004 (Tjmoutinho/Lactobacillus), a genome-scale metabolic model of Ligilactobacillus salivarius. It holds 7 reactions and 5 genes.
The model file names no subsystems; reactions are grouped by the subsystem or pathway that their identifiers have in BiGG, VMH, KEGG or MetaCyc, so a group may be only a fragment of its pathway.

1. D-erythrose 4-phosphate:NAD+ oxidoreductase (rxn01331_c), EC 1.2.1.72
   H2O + NAD + D-Erythrose4-phosphate => NADH + 2 H+ + 4-Phosphoerythronate  (cytosol)
   Genes: 1624__SBML_DOTUSBML_DOT__peg_._809

2. ATP:pyridoxal 5'-phosphotransferase (rxn00124_c), EC 2.7.1.35
   ATP + Pyridoxal <=> ADP + Pyridoxal phosphate + H+  (cytosol)
   Genes: 1624__SBML_DOTUSBML_DOT__peg_._955 or 1624__SBML_DOTUSBML_DOT__peg_._1046

3. O-Phospho-4-hydroxy-L-threonine phospho-lyase (adding water) (rxn03446_c), EC 4.2.3.1
   H2O + 4-(Phosphonooxy)-threonine => Phosphate + 4-Hydroxy-L-threonine  (cytosol)
   Genes: 1624__SBML_DOTUSBML_DOT__peg_._1049

4. ATP:pyridoxine 5'-phosphotransferase (rxn01396_c), EC 2.7.1.-, 2.7.1.35
   ATP + Pyridoxol <=> ADP + H+ + Pyridoxine phosphate  (cytosol)
   Genes: 1624__SBML_DOTUSBML_DOT__peg_._955 or 1624__SBML_DOTUSBML_DOT__peg_._1046

5. ATP:pyridoxal 5'-phosphotransferase (rxn01807_c), EC 2.7.1.35
   ATP + PM <=> ADP + H+ + Pyridoxamine phosphate  (cytosol)
   Genes: 1624__SBML_DOTUSBML_DOT__peg_._955 or 1624__SBML_DOTUSBML_DOT__peg_._1046

6. O-Phospho-4-hydroxy-L-threonine:2-oxoglutarate aminotransferase (rxn03445_c), EC 2.6.1.52
   2-Oxoglutarate + 4-(Phosphonooxy)-threonine <=> L-Glutamate + 2-Oxo-3-hydroxy-4-phosphobutanoate  (cytosol)
   Genes: 1624__SBML_DOTUSBML_DOT__peg_._562

7. Pyridoxal 5-phosphate synthase (rxn05144_c)
   L-Glutamine + Glyceraldehyde3-phosphate + D-Ribulose5-phosphate => 3 H2O + Phosphate + Pyridoxal phosphate + L-Glutamate + H+  (cytosol)